One subsystem of kegg_model (ArnaudBelcour/kegg2bipartitegraph), a genome-scale metabolic model of an organism or community that the file does not name: 11 reactions and 12 genes.

reaction | equation | compartment | EC | gene rule | PMID
R07620 | Dolichyl phosphate D-mannose + [Protein]-L-serine => Dolichyl phosphate + (Man)1 (Ser/Thr)1 | cytosol | - | K00728 | -
R11407 | UDP-N-acetyl-D-glucosamine + (Man)1 (Ser/Thr)1 => UDP + (GlcNAc)1 (Man)1 (Ser/Thr)1 | cytosol | - | K18207 | -
R12292 | (GlcNAc)1 (Man)1 (Ser/Thr)1 + UDP-N-acetyl-D-galactosamine => O-mannose core M3 + UDP | cytosol | - | K09654 | -
R12293 | O-mannose core M3 + ATP => Phospho-core M3 + ADP | cytosol | - | K17547 | -
R12294 | Phospho-core M3 + CDP-ribitol => (GalNAc)1 (GlcNAc)1 (Man)1 (Rib-ol)1 (P)2 (Ser/Thr)1 + CMP | cytosol | - | K19872 | -
R12295 | (GalNAc)1 (GlcNAc)1 (Man)1 (Rib-ol)1 (P)2 (Ser/Thr)1 + CDP-ribitol => (GalNAc)1 (GlcNAc)1 (Man)1 (Rib-ol)2 (P)3 (Ser/Thr)1 + CMP | cytosol | - | K19873 | -
UDP-alpha-D-xylose:3-O-[Rib-ol-P-Rib-ol-P-3-beta-D-GalNAc-(1->3)-beta-D-GlcNAc-(1->4)-O-6-P-alpha-D-Man]-Ser/Thr-[protein] xylosyltransferase | UDP-D-xylose + (GalNAc)1 (GlcNAc)1 (Man)1 (Rib-ol)2 (P)3 (Ser/Thr)1 => UDP + (GalNAc)1 (GlcNAc)1 (Man)1 (Rib-ol)2 (Xyl)1 (P)3 (Ser/Thr)1 | cytosol | - | K21052 | -
R12296 | (GalNAc)1 (GlcNAc)1 (Man)1 (Rib-ol)2 (Xyl)1 (P)3 (Ser/Thr)1 + UDP-D-glucuronate => (GalNAc)1 (GlcA)1 (GlcNAc)1 (Man)1 (Rib-ol)2 (Xyl)1 (P)3 (Ser/Thr)1 + UDP | cytosol | - | K21032 | -
R12297 | (GalNAc)1 (GlcA)1 (GlcNAc)1 (Man)1 (Rib-ol)2 (Xyl)1 (P)3 (Ser/Thr)1 + UDP-D-xylose => (GalNAc)1 (GlcA)1 (GlcNAc)1 (Man)1 (Rib-ol)2 (Xyl)2 (P)3 (Ser/Thr)1 + UDP | cytosol | - | K09668 | -
R12298 | (GalNAc)1 (GlcA)1 (GlcNAc)1 (Man)1 (Rib-ol)2 (Xyl)2 (P)3 (Ser/Thr)1 + UDP-D-glucuronate => (GalNAc)1 (GlcA)2 (GlcNAc)1 (Man)1 (Rib-ol)2 (Xyl)2 (P)3 (Ser/Thr)1 + UDP | cytosol | - | K09668 | -
CTP:D-ribitol-5-phosphate cytidylyltransferase | CTP + D-Ribitol 5-phosphate => Diphosphate + CDP-ribitol | cytosol | - | K21030 or K21031 or K21681 | -

Genes: K00728, K21032, K09654, K19872, K19873, K17547, K09668, K18207, K21030, K21031, K21681, K21052

Subsystem: O-glycan biosynthesis, mannose type (core M3)